Cardiolipin Biosynthesis CL(18:0/16:1(9Z)/18:1(9Z)/18:0) (SMP0093460, PW094481)

Organism: Rattus norvegicus
Category: Metabolic

Reactions and transport:
1. NADH + Dihydroxyacetone phosphate + Hydrogen Ion => NAD + Glycerol 3-phosphate; catalyst: Glycerol-3-phosphate dehydrogenase [NAD(+)], cytoplasmic (Gpd1l)
2. Stearoyl-CoA + Glycerol 3-phosphate => Coenzyme A + LPA(18:0/0:0); catalyst: Glycerol-3-phosphate acyltransferase 2, mitochondrial (Gpat2)
3. LPA(18:0/0:0) + Palmitoleyl-CoA => Coenzyme A + PA(18:0/16:1(9Z)); catalyst: 1-acylglycerol-3-phosphate O-acyltransferase 1
4. Transport: PA(18:0/16:1(9Z)) [Mitochondrial Outer Membrane] => PA(18:0/16:1(9Z)) [Mitochondrial Inner Membrane]
5. Cytidine triphosphate + PA(18:0/16:1(9Z)) => Pyrophosphate + CDP-DG(18:0/16:1(9Z)); catalyst: Phosphatidate cytidylyltransferase (Cds2); EC 2.7.7.41
6. CDP-DG(18:0/16:1(9Z)) + Glycerol 3-phosphate => Cytidine monophosphate + PGP(18:0/16:1(9Z)); catalyst: CDP-diacylglycerol--glycerol-3-phosphate 3-phosphatidyltransferase (Pgs1); EC 2.7.8.5
7. Water + PGP(18:0/16:1(9Z)) => PG(18:0/16:1(9Z)) + Phosphate; catalyst: Phosphatidylglycerophosphatase and protein-tyrosine phosphatase 1 (Ptpmt1)
8. CDP-DG(18:1(9Z)/18:0) + PG(18:0/16:1(9Z)) => Cytidine monophosphate + CL(18:0/16:1(9Z)/18:1(9Z)/18:0); catalyst: Cardiolipin synthase (CMP-forming) (Crls1)

Linked pathways:
Glycolysis via Dihydroxyacetone phosphate

Proteins:
Phosphatidate cytidylyltransferase (Cds2, G3V8W2); Phosphatidylglycerophosphatase and protein-tyrosine phosphatase 1 (Ptpmt1, G3V7B6); CDP-diacylglycerol--glycerol-3-phosphate 3-phosphatidyltransferase (Pgs1, D4A5W8); Cardiolipin synthase (CMP-forming) (Crls1, Q5U2V5); Glycerol-3-phosphate dehydrogenase [NAD(+)] (Gpd1l, D3ZAP9); Glycerol-3-phosphate acyltransferase 2, mitochondrial (Gpat2, D3ZI76); 1-acylglycerol-3-phosphate O-acyltransferase 1

Metabolites:
CDP-DG(18:0/16:1(9Z)); CDP-DG(18:1(9Z)/18:0); CL(18:0/16:1(9Z)/18:1(9Z)/18:0); Coenzyme A; Cytidine monophosphate; Cytidine triphosphate; Dihydroxyacetone phosphate; Glycerol 3-phosphate; Hydrogen Ion; LPA(18:0/0:0); NAD; NADH; PA(18:0/16:1(9Z)); PG(18:0/16:1(9Z)); PGP(18:0/16:1(9Z)); Palmitoleyl-CoA; Phosphate; Pyrophosphate; Stearoyl-CoA; Water

Description:
Cardiolipin (CL) is an important component of the inner mitochondrial membrane where it constitutes about 20% of the total lipid composition. It is essential for the optimal function of numerous enzymes that are involved in mitochondrial energy metabolism (Wikipedia). Cardiolipin biosynthesis occurs mainly in the mitochondria, but there also exists an alternative synthesis route for CDP-diacylglycerol that takes place in the endoplasmic reticulum. This second route may supplement this pathway. All membrane-localized enzymes are coloured dark green in the image. First, dihydroxyacetone phosphate (or glycerone phosphate) from glycolysis is used by the cytosolic enzyme glycerol-3-phosphate dehydrogenase [NAD(+)] to synthesize sn-glycerol 3-phosphate. Second, the mitochondrial outer membrane enzyme glycerol-3-phosphate acyltransferase esterifies an acyl-group to the sn-1 position of sn-glycerol 3-phosphate to form 1-acyl-sn-glycerol 3-phosphate (lysophosphatidic acid or LPA). Third, the enzyme 1-acyl-sn-glycerol-3-phosphate acyltransferase converts LPA into phosphatidic acid (PA or 1,2-diacyl-sn-glycerol 3-phosphate) by esterifying an acyl-group to the sn-2 position of the glycerol backbone. PA is then transferred to the inner mitochondrial membrane to continue cardiolipin synthesis. Fourth, magnesium-dependent phosphatidate cytidylyltransferase catalyzes the conversion of PA into CDP-diacylglycerol. Fifth, CDP-diacylglycerol--glycerol-3-phosphate 3-phosphatidyltransferase synthesizes phosphatidylglycerophosphate (PGP). Sixth, phosphatidylglycerophosphatase and protein-tyrosine phosphatase dephosphorylates PGP to form phosphatidylglycerol (PG). Last, cardiolipin synthase catalyzes the synthesis of cardiolipin by transferring a phosphatidyl group from a second CDP-diacylglycerol to PG. It requires a divalent metal cation cofactor.